One subsystem of 1440772.3 (emmamglass/PATHGENN), a genome-scale metabolic model of Streptococcus pyogenes STAB901: 5 reactions and 3 genes.
The model file names no subsystems; reactions are grouped by the subsystem or pathway that their identifiers have in BiGG, VMH, KEGG or MetaCyc, so a group may be only a fragment of its pathway.
Identifiers like amyb:BKN51_26440 are KEGG genes, often of other species, which seem to stand in for this genome's matching genes.

1. limonene,NADPH:oxygen oxidoreductase, EC 1.14.13.107
   (+)-Limonene + NADPH + O2 + H+ → Limonene oxide + H2O + NADP  (cytosol)
   Genes: amyb:BKN51_26440

2. (S)-limonene,NADH:oxygen oxidoreductase, EC 1.14.13.107
   Limonene + NADH + O2 + H+ → (4S)-Limonene-1,2-epoxide + H2O + NAD  (cytosol)
   Genes: amyb:BKN51_26440

3. Limonene 1,2-Monooxygenase, EC 1.14.13.107
   NADH + O2 + H+ + (+)-Limonene → H2O + NAD + Limonene oxide  (cytosol)
   Genes: amyb:BKN51_26440

4. (S)-limonene,NADPH:oxygen oxidoreductase, EC 1.14.13.107
   NADPH + O2 + H+ + Limonene → H2O + NADP + (4S)-Limonene-1,2-epoxide  (cytosol)
   Genes: amyb:BKN51_26440

5. 4-isopropenyl-7-methyloxepan-2-one lactonohydrolase, EC 3.1.1.83
   (4S,7R)-4-Isopropenyl-7-methyl-2-oxo-oxepanone + H2O → (3S)-6-Hydroxy-3-isopropenyl-heptanoate + H+  (cytosol)
   Genes: sequ:Q426_07040 or spz:M5005_Spy1069

Subsystem: Limonene and pinene degradation